Fatty acid synthesis in Marinobacter adhaerens HP15
Subsystem of Marinobacter-adhaerens-HP15-LB (27410/course-materials), a genome-scale metabolic model of Marinobacter adhaerens HP15. It holds 13 reactions and 6 genes.
The model file names no subsystems; reactions are grouped by the subsystem or pathway that their identifiers have in BiGG, VMH, KEGG or MetaCyc, so a group may be only a fragment of its pathway.

- Acetoacetyl-ACP + 11 H+ + 3 Malonyl-[acyl-carrier protein] + 8 NADPH -> 3 Acyl carrier protein + 3 CO2 + Decanoyl-ACP (n-C10:0ACP) + 4 H2O + 8 NADP+ in the cytosol. Fatty acid biosynthesis (n-C10:0), encoded by (KQ249_RS15945 [WP_014577665_1] and KQ249_RS18580 [WP_014578153_1]) or (KQ249_RS18580 [WP_014578153_1] and WP_041646019.1).
- Decanoyl-ACP (n-C10:0ACP) + 3 H+ + Malonyl-[acyl-carrier protein] + 2 NADPH -> Acyl carrier protein + CO2 + Dodecanoyl-ACP (n-C12:0ACP) + H2O + 2 NADP+ in the cytosol. Fatty acid biosynthesis (n-C12:0), encoded by (KQ249_RS15945 [WP_014577665_1] and KQ249_RS18580 [WP_014578153_1]) or (KQ249_RS18580 [WP_014578153_1] and WP_041646019.1).
- Dodecanoyl-ACP (n-C12:0ACP) + 3 H+ + Malonyl-[acyl-carrier protein] + 2 NADPH -> Acyl carrier protein + CO2 + H2O + Myristoyl-ACP (n-C14:0ACP) + 2 NADP+ in the cytosol. Fatty acid biosynthesis (n-C14:0), encoded by (KQ249_RS15945 [WP_014577665_1] and KQ249_RS18580 [WP_014578153_1]) or (KQ249_RS18580 [WP_014578153_1] and WP_041646019.1).
- 3 H+ + Malonyl-[acyl-carrier protein] + Myristoyl-ACP (n-C14:0ACP) + 2 NADPH -> Acyl carrier protein + CO2 + H2O + 2 NADP+ + Palmitoyl-ACP (n-C16:0ACP) in the cytosol. Fatty acid biosynthesis (n-C16:0), encoded by (KQ249_RS15945 [WP_014577665_1] and KQ249_RS18580 [WP_014578153_1]) or (KQ249_RS18580 [WP_014578153_1] and WP_041646019.1).
- 3 H+ + Malonyl-[acyl-carrier protein] + 2 NADPH + Palmitoyl-ACP (n-C16:0ACP) -> Acyl carrier protein + CO2 + H2O + 2 NADP+ + Octadecanoyl-ACP (n-C18:0ACP) in the cytosol. Fatty acid biosynthesis (n-C18:0), encoded by (KQ249_RS15945 [WP_014577665_1] and KQ249_RS18580 [WP_014578153_1]) or (KQ249_RS18580 [WP_014578153_1] and WP_041646019.1).
- 2 H+ + Malonyl-[acyl-carrier protein] + NADPH + Palmitoyl-ACP (n-C16:0ACP) -> Acyl carrier protein + CO2 + H2O + NADP+ + Cis-octadec-11-enoyl-[acyl-carrier protein] (n-C18:1) in the cytosol. Fatty acid biosynthesis (n-C18:1), encoded by (KQ249_RS15945 [WP_014577665_1] and KQ249_RS18580 [WP_014578153_1]) or (KQ249_RS18580 [WP_014578153_1] and WP_041646019.1).
- 2 H+ + Malonyl-[acyl-carrier protein] + NADPH + Palmitoyl-ACP (n-C16:0ACP) -> (R)-3-Hydroxyoctadecanoyl-[acyl-carrier protein] + Acyl carrier protein + CO2 + NADP+ in the cytosol. KAS HP2, encoded by (KQ249_RS15945 [WP_014577665_1] and KQ249_RS18580 [WP_014578153_1]) or (KQ249_RS18580 [WP_014578153_1] and WP_041646019.1).
- 2 H+ + Malonyl-[acyl-carrier protein] + Myristoyl-ACP (n-C14:0ACP) + NADPH -> Acyl carrier protein + CO2 + H2O + Cis-hexadec-9-enoyl-[acyl-carrier protein] (n-C16:1) + NADP+ in the cytosol. Fatty acid biosynthesis (n-C16:1), encoded by (KQ249_RS15945 [WP_014577665_1] and KQ249_RS18580 [WP_014578153_1]) or (KQ249_RS18580 [WP_014578153_1] and WP_041646019.1).
- 2 H+ + Malonyl-[acyl-carrier protein] + Myristoyl-ACP (n-C14:0ACP) + NADPH -> R-3-hydroxypalmitoyl-[acyl-carrier protein] + Acyl carrier protein + CO2 + NADP+ in the cytosol. KAS HP, encoded by (KQ249_RS15945 [WP_014577665_1] and KQ249_RS18580 [WP_014578153_1]) or (KQ249_RS18580 [WP_014578153_1] and WP_041646019.1).
- Dodecanoyl-ACP (n-C12:0ACP) + 2 H+ + Malonyl-[acyl-carrier protein] + NADPH -> Acyl carrier protein + CO2 + H2O + NADP+ + Cis-tetradec-7-enoyl-[acyl-carrier protein] (n-C14:1) in the cytosol. Fatty acid biosynthesis (n-C14:1), encoded by (KQ249_RS15945 [WP_014577665_1] and KQ249_RS18580 [WP_014578153_1]) or (KQ249_RS18580 [WP_014578153_1] and WP_041646019.1).
- Acetyl-CoA + 23 H+ + 8 Malonyl-CoA + 16 NADPH -> 8 CO2 + 9 CoA + 7 H2O + 16 NADP+ + Octadecanoate (n-C18:0) in the cytosol. B-ketoacyl synthetase (octadecanoate) (EC 2.3.1.41), encoded by (KQ249_RS13435 [WP_014577218_1] and fabG [WP_014578046_1]) or (KQ249_RS16820 [WP_008174063_1] and KQ249_RS13435 [WP_014577218_1] and fabG [WP_014578046_1]).
- Acetyl-CoA + 22 H+ + 8 Malonyl-CoA + 15 NADPH -> 8 CO2 + 9 CoA + 7 H2O + 15 NADP+ + Octadecenoate (n-C18:1) in the cytosol. B-ketoacyl synthetase (n-C18:1), encoded by (KQ249_RS13435 [WP_014577218_1] and fabG [WP_014578046_1]) or (KQ249_RS16820 [WP_008174063_1] and KQ249_RS13435 [WP_014577218_1] and fabG [WP_014578046_1]).
- Acetyl-CoA + 19 H+ + 7 Malonyl-CoA + 13 NADPH -> 7 CO2 + 8 CoA + 6 H2O + Hexadecenoate (n-C16:1) + 13 NADP+ in the cytosol. B-ketoacyl synthetase (n-C16:1), encoded by (KQ249_RS13435 [WP_014577218_1] and fabG [WP_014578046_1]) or (KQ249_RS16820 [WP_008174063_1] and KQ249_RS13435 [WP_014577218_1] and fabG [WP_014578046_1]).

Genes: KQ249_RS15945, KQ249_RS18580, WP_041646019.1, KQ249_RS13435, fabG, KQ249_RS16820